Carbon metabolism - Actinidia eriantha (wild kiwifruit)
KEGG pathway aew01200
Organism: Actinidia eriantha (wild kiwifruit) (Eukaryotes > Plants > Eudicots > Actinidiaceae)
The steps and any description are KEGG's general ones. This genome's genes are matched to them by orthology.
Class: Pathway map

[Reductive pentose phosphate cycle (Calvin cycle) (module M00165, complete in this genome)]
(1) CO2 + D-Ribulose 1,5-bisphosphate => 3-Phospho-D-glycerate. D-Ribulose 1,5-bisphosphate + CO2 + H2O <=> 2 3-Phospho-D-glycerate (R00024, EC 4.1.1.39). Catalysed by ribulose-bisphosphate carboxylase large chain: 130783176, rbcL (32956812); ribulose-bisphosphate carboxylase small chain: 130764944, 130780996, 130785090, 130791263.
(2) 3-Phospho-D-glycerate <=> 3-Phospho-D-glyceroyl phosphate. ATP + 3-Phospho-D-glycerate <=> ADP + 3-Phospho-D-glyceroyl phosphate (R01512, EC 2.7.2.3). Catalysed by phosphoglycerate kinase: 130753478, 130754248, 130754249, 130761922, 130761923, 130773719, 130773741.
(3) 3-Phospho-D-glyceroyl phosphate <=> D-Glyceraldehyde 3-phosphate. D-Glyceraldehyde 3-phosphate + Orthophosphate + NAD+ <=> 3-Phospho-D-glyceroyl phosphate + NADH + H+ (R01061, EC 1.2.1.12). Catalysed by glyceraldehyde 3-phosphate dehydrogenase (phosphorylating): 130750906, 130754813, 130755210, 130762238, 130763015, 130766556, 130769209, 130771201, 130772049, 130773044, 130773735, 130774736, 130778189, 130796577. Alternatively: D-Glyceraldehyde 3-phosphate + Orthophosphate + NADP+ <=> 3-Phospho-D-glyceroyl phosphate + NADPH + H+ (R01063, EC 1.2.1.13). Catalysed by glyceraldehyde-3-phosphate dehydrogenase (NADP+) (phosphorylating): 130772220, 130775988, 130786580, 130787535, 130792188.
(4) D-Glyceraldehyde 3-phosphate <=> Glycerone phosphate (R01015, EC 5.3.1.1). Catalysed by triosephosphate isomerase (TIM): 130763718, 130769727, 130770412, 130773533, 130774573, 130781327, 130792499, 130793443.
(5) D-Glyceraldehyde 3-phosphate + Glycerone phosphate <=> D-Fructose 1,6-bisphosphate. D-Fructose 1,6-bisphosphate <=> Glycerone phosphate + D-Glyceraldehyde 3-phosphate (R01068, EC 4.1.2.13). Catalysed by fructose-bisphosphate aldolase, class I: 130762001, 130765216, 130772558, 130774665, 130779902, 130779908, 130783864, 130785107, 130788814, 130790807, 130792239, FBA6 (130795467).
(6) D-Fructose 1,6-bisphosphate => D-Fructose 6-phosphate. D-Fructose 1,6-bisphosphate + H2O <=> D-Fructose 6-phosphate + Orthophosphate (R00762, EC 3.1.3.11). Catalysed by fructose-1,6-bisphosphatase I: 130754283, 130764038, 130776259, 130776536, 130779768, 130783187, 130787045, 130794309.
(7) D-Fructose 6-phosphate + D-Glyceraldehyde 3-phosphate <=> D-Erythrose 4-phosphate + D-Xylulose 5-phosphate (R01067, EC 2.2.1.1). Catalysed by transketolase: 130764730, 130768955, 130783767, 130785253.
(8) D-Erythrose 4-phosphate + Glycerone phosphate => Sedoheptulose 1,7-bisphosphate. Sedoheptulose 1,7-bisphosphate <=> Glycerone phosphate + D-Erythrose 4-phosphate (R01829, EC 4.1.2.13). Catalysed by fructose-bisphosphate aldolase, class I: 130762001, 130765216, 130772558, 130774665, 130779902, 130779908, 130783864, 130785107, 130788814, 130790807, 130792239, FBA6.
(9) From the product of step 7: D-Erythrose 4-phosphate + D-Fructose 6-phosphate <=> Sedoheptulose 7-phosphate + D-Glyceraldehyde 3-phosphate. Sedoheptulose 7-phosphate + D-Glyceraldehyde 3-phosphate <=> D-Erythrose 4-phosphate + D-Fructose 6-phosphate (R08575, EC 2.2.1.2). Catalysed by transaldolase: 130766055, TRA2 (130772472), 130792113, 130794689.
(10) From the product of step 8: Sedoheptulose 1,7-bisphosphate => Sedoheptulose 7-phosphate. Sedoheptulose 1,7-bisphosphate + H2O <=> Sedoheptulose 7-phosphate + Orthophosphate (R01845, EC 3.1.3.37). Catalysed by sedoheptulose-bisphosphatase: 130750053, 130770166, 130793142.
(11) Sedoheptulose 7-phosphate + D-Glyceraldehyde 3-phosphate <=> D-Ribose 5-phosphate + D-Xylulose 5-phosphate (R01641, EC 2.2.1.1). Catalysed by transketolase: 130764730, 130768955, 130783767, 130785253.
(12) D-Ribose 5-phosphate <=> D-Ribulose 5-phosphate (R01056, EC 5.3.1.6). Catalysed by ribose 5-phosphate isomerase A: 130752834, 130765303, 130782403, 130795430.
(13) From the product of step 11: D-Xylulose 5-phosphate <=> D-Ribulose 5-phosphate. D-Ribulose 5-phosphate <=> D-Xylulose 5-phosphate (R01529, EC 5.1.3.1). Catalysed by ribulose-phosphate 3-epimerase: 130750349, 130754660, 130761093, 130762839, 130767698, 130768589, 130777278.
(14) D-Ribulose 5-phosphate => D-Ribulose 1,5-bisphosphate. ATP + D-Ribulose 5-phosphate <=> ADP + D-Ribulose 1,5-bisphosphate (R01523, EC 2.7.1.19). Catalysed by phosphoribulokinase: 130757259, 130765852, 130766009.

[Photorespiration (module M00532, complete in this genome)]
(1) D-Ribulose 1,5-bisphosphate => 2-Phosphoglycolate + 3-Phospho-D-glycerate. D-Ribulose 1,5-bisphosphate + Oxygen <=> 3-Phospho-D-glycerate + 2-Phosphoglycolate (R03140, EC 4.1.1.39). Catalysed by ribulose-bisphosphate carboxylase large chain: 130783176, rbcL; ribulose-bisphosphate carboxylase small chain: 130764944, 130780996, 130785090, 130791263.
(2) 2-Phosphoglycolate => Glycolate. 2-Phosphoglycolate + H2O <=> Glycolate + Orthophosphate (R01334, EC 3.1.3.18). Catalysed by phosphoglycolate phosphatase: 130760228, 130764409, PGLP2 (130765552).
(3) Glycolate + Oxygen <=> Glyoxylate + Hydrogen peroxide (R00475, EC 1.1.3.15). Catalysed by (S)-2-hydroxy-acid oxidase: 130755138, 130763166, 130778998, 130788537, 130788538, 130788539, 130790140.
(4) Hydrogen peroxide => Oxygen. 2 Hydrogen peroxide <=> Oxygen + 2 H2O (R00009, EC 1.11.1.6). Catalysed by catalase: 130758099, 130758905, 130776004, 130776006, 130776007, 130778112, 130787851.
(5) From the product of step 3: Glyoxylate + L-Glutamate => 2-Oxoglutarate + Glycine. Glycine + 2-Oxoglutarate <=> Glyoxylate + L-Glutamate (R00372, EC 2.6.1.4, 2.6.1.44). Catalysed by alanine-glyoxylate transaminase / (R)-3-amino-2-methylpropionate-pyruvate transaminase: 130762360, 130764674, 130773620, AGT2 (130776824); alanine-glyoxylate transaminase / serine-glyoxylate transaminase / serine-pyruvate transaminase: 130767840, 130770324, 130770838; glutamate--glyoxylate aminotransferase: 130780085, 130781614.
- Alternative to step 5: Glyoxylate => Glycine. L-Alanine + Glyoxylate <=> Pyruvate + Glycine (R00369, EC 2.6.1.44). Catalysed by alanine-glyoxylate transaminase / (R)-3-amino-2-methylpropionate-pyruvate transaminase: 130762360, 130764674, 130773620, AGT2; alanine-glyoxylate transaminase / serine-glyoxylate transaminase / serine-pyruvate transaminase: 130767840, 130770324, 130770838; glutamate--glyoxylate aminotransferase: 130780085, 130781614.
(6) Glycine => L-Serine. 5,10-Methylenetetrahydrofolate + Glycine + H2O <=> Tetrahydrofolate + L-Serine (R00945, EC 2.1.2.1). Catalysed by glycine hydroxymethyltransferase: 130755645, 130756195, 130765017, 130766197, 130768711, 130778268, 130779715, 130783889, 130785390, 130786678, 130788406.
(7) L-Serine + Glyoxylate <=> Hydroxypyruvate + Glycine (R00588, EC 2.6.1.45). Catalysed by alanine-glyoxylate transaminase / serine-glyoxylate transaminase / serine-pyruvate transaminase: 130767840, 130770324, 130770838.
(8) Hydroxypyruvate => D-Glycerate. D-Glycerate + NAD+ <=> Hydroxypyruvate + NADH + H+ (R01388, EC 1.1.1.29, 1.1.1.81). Catalysed by glycerate dehydrogenase: HPR (130794062); glyoxylate/hydroxypyruvate reductase: 130753103, 130790442. Alternatively: D-Glycerate + NADP+ <=> Hydroxypyruvate + NADPH + H+ (R01392, EC 1.1.1.79, 1.1.1.81). Catalysed by glyoxylate/hydroxypyruvate reductase: 130753103, 130790442; glyoxylate/succinic semialdehyde reductase: 130762447, 130792148.
(9) D-Glycerate => 3-Phospho-D-glycerate. ATP + D-Glycerate <=> ADP + 3-Phospho-D-glycerate (R01514, EC 2.7.1.31). Catalysed by D-glycerate 3-kinase: 130754160.
(10) From the product of step 7: Glycine => Ammonia. Glycine + Tetrahydrofolate + NAD+ <=> 5,10-Methylenetetrahydrofolate + Ammonia + CO2 + NADH + H+ (R01221, EC 1.4.1.27). Catalysed by glycine cleavage system P protein (glycine dehydrogenase): 130765499, 130765873, 130765924, 130767627, 130767708; dihydrolipoyl dehydrogenase: 130754324, 130757768, 130763639, 130771344, 130781547, 130786035; glycine cleavage system T protein (aminomethyltransferase): 130783899; glycine cleavage system H protein: 130765586, 130767220, 130792912.

[Pentose phosphate pathway (Pentose phosphate cycle) (module M00004, complete in this genome)]
(1) beta-D-Glucose 6-phosphate => D-Glucono-1,5-lactone 6-phosphate. beta-D-Glucose 6-phosphate + NADP+ <=> D-Glucono-1,5-lactone 6-phosphate + NADPH + H+ (R02736, EC 1.1.1.363, 1.1.1.49). Catalysed by glucose-6-phosphate 1-dehydrogenase: 130751768, 130754343, 130769172, 130776894, 130778564, 130780222, 130792250. Alternatively: beta-D-Glucose 6-phosphate + NAD+ <=> D-Glucono-1,5-lactone 6-phosphate + NADH + H+ (R10907, EC 1.1.1.363). Catalysed by glucose-6-phosphate 1-dehydrogenase: 130751768, 130754343, 130769172, 130776894, 130778564, 130780222, 130792250.
(2) D-Glucono-1,5-lactone 6-phosphate => 6-Phospho-D-gluconate. D-Glucono-1,5-lactone 6-phosphate + H2O <=> 6-Phospho-D-gluconate (R02035, EC 3.1.1.31). Catalysed by 6-phosphogluconolactonase: 130752895, 130761898, 130766931, 130769147, 130771791, 130778860.
(3) 6-Phospho-D-gluconate => D-Ribulose 5-phosphate. 6-Phospho-D-gluconate + NADP+ <=> D-Ribulose 5-phosphate + CO2 + NADPH + H+ (R01528, EC 1.1.1.44). Catalysed by 6-phosphogluconate dehydrogenase: 130752363, 130765940, 130769279, 130793959. Alternatively: 6-Phospho-D-gluconate + NAD+ <=> D-Ribulose 5-phosphate + CO2 + NADH + H+ (R10221, EC 1.1.1.343). Catalysed by 6-phosphogluconate dehydrogenase: 130752363, 130765940, 130769279, 130793959.
(4) D-Ribulose 5-phosphate <=> D-Xylulose 5-phosphate. Reaction R01529 (130750349, 130754660, 130761093, 130762839, 130767698, 130768589, 130777278), as in step 13 of module M00165.
(5) From the product of step 3: D-Ribulose 5-phosphate <=> D-Ribose 5-phosphate. Reaction R01056 (130752834, 130765303, 130782403, 130795430), as in step 12 of module M00165.
(6) D-Ribose 5-phosphate + D-Xylulose 5-phosphate <=> Sedoheptulose 7-phosphate + D-Glyceraldehyde 3-phosphate. Reaction R01641 (130764730, 130768955, 130783767, 130785253), as in step 11 of module M00165.
(7) Sedoheptulose 7-phosphate + D-Glyceraldehyde 3-phosphate <=> D-Erythrose 4-phosphate + D-Fructose 6-phosphate. Reaction R08575 (130766055, TRA2, 130792113, 130794689), as in step 9 of module M00165.
(8) D-Erythrose 4-phosphate + D-Xylulose 5-phosphate <=> D-Fructose 6-phosphate + D-Glyceraldehyde 3-phosphate. Reaction R01067 (130764730, 130768955, 130783767, 130785253), as in step 7 of module M00165.
(9) D-Fructose 6-phosphate <=> alpha-D-Glucose 6-phosphate. alpha-D-Glucose 6-phosphate <=> D-Fructose 6-phosphate (R13199, EC 5.3.1.9). Catalysed by glucose-6-phosphate isomerase: 130757913, 130758792, 130776174.
(10) alpha-D-Glucose 6-phosphate <=> beta-D-Glucose 6-phosphate (R02739, EC 5.3.1.9). Catalysed by glucose-6-phosphate isomerase: 130757913, 130758792, 130776174.

[Glycolysis (Embden-Meyerhof pathway), glucose => pyruvate (module M00001, complete in this genome)]
(1) alpha-D-Glucose => alpha-D-Glucose 6-phosphate. ATP + alpha-D-Glucose <=> ADP + alpha-D-Glucose 6-phosphate (R01786, EC 2.7.1.1). Catalysed by hexokinase: HXK1 (130757332), 130758902, 130761442, 130767172, HKL3 (130768409), 130770130, 130776056, 130784350, 130784463, 130788801.
(2) alpha-D-Glucose 6-phosphate <=> D-Fructose 6-phosphate. Reaction R13199 (130757913, 130758792, 130776174), as in step 9 of module M00004.
(3) D-Fructose 6-phosphate => D-Fructose 1,6-bisphosphate. ATP + D-Fructose 6-phosphate <=> ADP + D-Fructose 1,6-bisphosphate (R00756, EC 2.7.1.11). Catalysed by 6-phosphofructokinase 1: PFK2 (130753745), 130765835, 130767083, PFK4 (130769375), 130778191, 130781294, 130784367, 130785212, 130788282.
(4) D-Fructose 1,6-bisphosphate <=> Glycerone phosphate + D-Glyceraldehyde 3-phosphate. Reaction R01068 (130762001, 130765216, 130772558, 130774665, 130779902, 130779908, 130783864, 130785107, 130788814, 130790807, 130792239, FBA6), as in step 5 of module M00165.
(5) Glycerone phosphate <=> D-Glyceraldehyde 3-phosphate. Reaction R01015 (130763718, 130769727, 130770412, 130773533, 130774573, 130781327, 130792499, 130793443), as in step 4 of module M00165.
(6) D-Glyceraldehyde 3-phosphate <=> 3-Phospho-D-glyceroyl phosphate. Reaction R01061 (130750906, 130754813, 130755210, 130762238, 130763015, 130766556, 130769209, 130771201, 130772049, 130773044, 130773735, 130774736, 130778189, 130796577), as in step 3 of module M00165. Alternatively: Reaction R01063 (130772220, 130775988, 130786580, 130787535, 130792188), as in step 3 of module M00165.
(7) 3-Phospho-D-glyceroyl phosphate <=> 3-Phospho-D-glycerate. Reaction R01512 (130753478, 130754248, 130754249, 130761922, 130761923, 130773719, 130773741), as in step 2 of module M00165.
(8) 3-Phospho-D-glycerate <=> 2-Phospho-D-glycerate. 2-Phospho-D-glycerate <=> 3-Phospho-D-glycerate (R01518, EC 5.4.2.11, 5.4.2.12). Catalysed by 2,3-bisphosphoglycerate-dependent phosphoglycerate mutase: 130758563, 130776209, 130787142; 2,3-bisphosphoglycerate-independent phosphoglycerate mutase: 130751917, 130790029; 2,3-bisphosphoglycerate-dependent phosphoglycerate mutase: 130758281, 130785495.
(9) 2-Phospho-D-glycerate <=> Phosphoenolpyruvate. 2-Phospho-D-glycerate <=> Phosphoenolpyruvate + H2O (R00658, EC 4.2.1.11). Catalysed by enolase 1/2/3: 130750518, 130760727, 130768899, ENOC (130795371), ENO1 (130796266).
(10) Phosphoenolpyruvate => Pyruvate. ATP + Pyruvate <=> ADP + Phosphoenolpyruvate (R00200, EC 2.7.1.40). Catalysed by pyruvate kinase: 130750563, 130752672, 130753493, 130757580, 130759375, 130759487, 130765687, 130765807, 130767316, 130767519, 130767638, 130782775, 130784851, 130790092, 130790110, 130791254, 130794273.

[Citrate cycle (TCA cycle, Krebs cycle) (module M00009, complete in this genome)]
(1) Acetyl-CoA + Oxaloacetate <=> Citrate. Citrate + CoA <=> Acetyl-CoA + H2O + Oxaloacetate (R00351, EC 2.3.3.1). Catalysed by citrate synthase: 130751911, 130774508, 130781325, 130789426, 130793711.
(2) Citrate => Isocitrate. Citrate <=> cis-Aconitate + H2O (R01325, EC 4.2.1.3). Catalysed by aconitate hydratase: 130763146, 130789880, 130791716. Then: Isocitrate <=> cis-Aconitate + H2O (R01900, EC 4.2.1.3). Catalysed by aconitate hydratase: 130763146, 130789880, 130791716. Alternatively: Citrate <=> Isocitrate (R01324, EC 4.2.1.3). Catalysed by aconitate hydratase: 130763146, 130789880, 130791716.
(3) Isocitrate => 2-Oxoglutarate. Isocitrate + NADP+ <=> Oxalosuccinate + NADPH + H+ (R01899, EC 1.1.1.42). Catalysed by isocitrate dehydrogenase: 130754115, 130759169, 130778157, 130784443. Then: Oxalosuccinate <=> 2-Oxoglutarate + CO2 (R00268, EC 1.1.1.42). Catalysed by isocitrate dehydrogenase: 130754115, 130759169, 130778157, 130784443. Alternatively: Isocitrate + NADP+ <=> 2-Oxoglutarate + CO2 + NADPH + H+ (R00267, EC 1.1.1.42). Catalysed by isocitrate dehydrogenase: 130754115, 130759169, 130778157, 130784443. Alternatively: Isocitrate + NAD+ <=> 2-Oxoglutarate + CO2 + NADH + H+ (R00709, EC 1.1.1.41). Catalysed by isocitrate dehydrogenase (NAD+): 130758458, 130760554, 130763553, 130778106, 130780401, 130784539, 130794822.
(4) 2-Oxoglutarate + Enzyme N6-(lipoyl)lysine => [Dihydrolipoyllysine-residue succinyltransferase] S-succinyldihydrolipoyllysine. 2-Oxoglutarate + Thiamin diphosphate <=> 3-Carboxy-1-hydroxypropyl-ThPP + CO2 (R00621, EC 1.2.4.2). Catalysed by 2-oxoglutarate dehydrogenase E1 component: 130763493, 130793633. Then: 3-Carboxy-1-hydroxypropyl-ThPP + Enzyme N6-(lipoyl)lysine <=> [Dihydrolipoyllysine-residue succinyltransferase] S-succinyldihydrolipoyllysine + Thiamin diphosphate (R03316, EC 1.2.4.2). Catalysed by 2-oxoglutarate dehydrogenase E1 component: 130763493, 130793633. Alternatively: 2-Oxoglutarate + Enzyme N6-(lipoyl)lysine <=> [Dihydrolipoyllysine-residue succinyltransferase] S-succinyldihydrolipoyllysine + CO2 (R01700, EC 1.2.4.2). Catalysed by 2-oxoglutarate dehydrogenase E1 component: 130763493, 130793633.
(5) [Dihydrolipoyllysine-residue succinyltransferase] S-succinyldihydrolipoyllysine => Succinyl-CoA + Enzyme N6-(dihydrolipoyl)lysine. Succinyl-CoA + Enzyme N6-(dihydrolipoyl)lysine <=> CoA + [Dihydrolipoyllysine-residue succinyltransferase] S-succinyldihydrolipoyllysine (R02570, EC 2.3.1.61). Catalysed by 2-oxoglutarate dehydrogenase E2 component (dihydrolipoamide succinyltransferase): 130752014, 130753858, 130760364, 130762943, 130772395.
(6) Enzyme N6-(dihydrolipoyl)lysine => Enzyme N6-(lipoyl)lysine. Enzyme N6-(dihydrolipoyl)lysine + NAD+ <=> Enzyme N6-(lipoyl)lysine + NADH + H+ (R07618, EC 1.8.1.4). Catalysed by dihydrolipoyl dehydrogenase: 130754324, 130757768, 130763639, 130771344, 130781547, 130786035.
(7) Succinyl-CoA <=> Succinate. GTP + Succinate + CoA <=> GDP + Orthophosphate + Succinyl-CoA (R00432, EC 6.2.1.4). Catalysed by succinyl-CoA synthetase alpha subunit: 130772286, 130791388; succinyl-CoA synthetase beta subunit: 130762773, 130792141. Alternatively: ITP + Succinate + CoA <=> IDP + Orthophosphate + Succinyl-CoA (R00727, EC 6.2.1.4). Catalysed by succinyl-CoA synthetase alpha subunit: 130772286, 130791388; succinyl-CoA synthetase beta subunit: 130762773, 130792141.
(8) Succinate <=> Fumarate. Quinone + Succinate <=> Hydroquinone + Fumarate (R02164, EC 1.3.5.1). Catalysed by succinate dehydrogenase (ubiquinone) flavoprotein subunit: 130783335, 130785125; succinate dehydrogenase (ubiquinone) iron-sulfur subunit: 130768218, 130768847, 130777568; succinate dehydrogenase (ubiquinone) cytochrome b560 subunit: sdh3 (88577580); succinate dehydrogenase (ubiquinone) subunit 4: sdh4 (88577550).
(9) Fumarate <=> (S)-Malate. (S)-Malate <=> Fumarate + H2O (R01082, EC 4.2.1.2). Catalysed by fumarate hydratase, class II: FUM1 (130751684).
(10) (S)-Malate <=> Oxaloacetate. (S)-Malate + NAD+ <=> Oxaloacetate + NADH + H+ (R00342, EC 1.1.1.37). Catalysed by malate dehydrogenase: 130760687, 130764552, 130773206, 130774959, 130777978; malate dehydrogenase: 130751262, 130755154, 130755856, 130761995, 130762441, 130762653, 130769333, 130777345, 130778859, 130796115.

[C4-dicarboxylic acid cycle, NAD - malic enzyme type (module M00171, complete in this genome)]
(1) Phosphoenolpyruvate => Oxaloacetate. Orthophosphate + Oxaloacetate <=> H2O + Phosphoenolpyruvate + CO2 (R00345, EC 4.1.1.31). Catalysed by phosphoenolpyruvate carboxylase: PPC3 (130751866), 130755241, PPC4 (130765894).
(2) Oxaloacetate <=> L-Aspartate. L-Aspartate + 2-Oxoglutarate <=> Oxaloacetate + L-Glutamate (R00355, EC 2.6.1.1). Catalysed by aspartate aminotransferase, cytoplasmic: 130757285, 130765917; aspartate aminotransferase, mitochondrial: 130764691, 130773622, ASP1 (130789344).
(3) L-Aspartate <=> Oxaloacetate. Reaction R00355 (130757285, 130765917, 130764691, 130773622, ASP1), as in step 2 of module M00171.
(4) Oxaloacetate <=> (S)-Malate. Reaction R00342 (130760687, 130764552, 130773206, 130774959, 130777978, 130751262, 130755154, 130755856, 130761995, 130762441, 130762653, 130769333, 130777345, 130778859, 130796115), as in step 10 of module M00009.
(5) (S)-Malate <=> Pyruvate. (S)-Malate + NAD+ <=> Pyruvate + CO2 + NADH + H+ (R00214, EC 1.1.1.39). Catalysed by malate dehydrogenase (decarboxylating): NAD-ME2 (130773632), 130783323, 130791683, 130795065.
(6) Pyruvate <=> L-Alanine. L-Alanine + 2-Oxoglutarate <=> Pyruvate + L-Glutamate (R00258, EC 2.6.1.2). Catalysed by alanine transaminase: 130750434, 130788370, 130788371; glutamate--glyoxylate aminotransferase: 130780085, 130781614.
(7) L-Alanine <=> Pyruvate. Reaction R00258 (130750434, 130788370, 130788371, 130780085, 130781614), as in step 6 of module M00171.
(8) Pyruvate => Phosphoenolpyruvate. ATP + Pyruvate + Orthophosphate <=> AMP + Phosphoenolpyruvate + Diphosphate (R00206, EC 2.7.9.1). Catalysed by pyruvate, orthophosphate dikinase: 130757101, 130775106.

[Glyoxylate cycle (module M00012, complete in this genome)]
(1) Acetyl-CoA + Oxaloacetate <=> Citrate. Reaction R00351 (130751911, 130774508, 130781325, 130789426, 130793711), as in step 1 of module M00009.
(2) Citrate => cis-Aconitate. Reaction R01325 (130763146, 130789880, 130791716), as in step 2 of module M00009.
(3) cis-Aconitate => Isocitrate. Reaction R01900 (130763146, 130789880, 130791716), as in step 2 of module M00009.
(4) Isocitrate => Glyoxylate. Isocitrate <=> Succinate + Glyoxylate (R00479, EC 4.1.3.1). Catalysed by isocitrate/methylisocitrate lyase: ICL (130774740), 130789033.
(5) Acetyl-CoA + Glyoxylate <=> (S)-Malate. (S)-Malate + CoA <=> Acetyl-CoA + H2O + Glyoxylate (R00472, EC 2.3.3.9). Catalysed by malate synthase: 130754610, 130762116, 130774725.
(6) (S)-Malate <=> Oxaloacetate. Reaction R00342 (130760687, 130764552, 130773206, 130774959, 130777978, 130751262, 130755154, 130755856, 130761995, 130762441, 130762653, 130769333, 130777345, 130778859, 130796115), as in step 10 of module M00009.

[C4-dicarboxylic acid cycle, NADP - malic enzyme type (module M00172, complete in this genome)]
(1) Phosphoenolpyruvate => Oxaloacetate. Reaction R00345 (PPC3, 130755241, PPC4), as in step 1 of module M00171.
(2) Oxaloacetate <=> (S)-Malate. (S)-Malate + NADP+ <=> Oxaloacetate + NADPH + H+ (R00343, EC 1.1.1.82). Catalysed by malate dehydrogenase (NADP+): 130760030, 130760721.
(3) (S)-Malate <=> Pyruvate + CO2. (S)-Malate + NADP+ <=> Pyruvate + CO2 + NADPH + H+ (R00216, EC 1.1.1.40). Catalysed by malate dehydrogenase (oxaloacetate-decarboxylating)(NADP+): 130750595, 130765879, 130766017, 130766238, 130785221, 130787437.
(4) Pyruvate => Phosphoenolpyruvate. Reaction R00206 (130757101, 130775106), as in step 8 of module M00171.

[Glycine cleavage system (module M00621, complete in this genome)]
(1) Glycine + Lipoylprotein <=> [Protein]-S8-aminomethyldihydrolipoyllysine + CO2 (R03425, EC 1.4.4.2). Catalysed by glycine cleavage system P protein (glycine dehydrogenase): 130765499, 130765873, 130765924, 130767627, 130767708.
(2) [Protein]-S8-aminomethyldihydrolipoyllysine + Tetrahydrofolate <=> Dihydrolipoylprotein + 5,10-Methylenetetrahydrofolate + Ammonia (R04125, EC 2.1.2.10). Catalysed by glycine cleavage system T protein (aminomethyltransferase): 130783899.
(3) Dihydrolipoylprotein => Lipoylprotein. Dihydrolipoylprotein + NAD+ <=> Lipoylprotein + NADH + H+ (R03815, EC 1.8.1.4). Catalysed by dihydrolipoyl dehydrogenase: 130754324, 130757768, 130763639, 130771344, 130781547, 130786035.
(4) From the substrate of step 2: Glycine + Tetrahydrofolate => Ammonia + 5,10-Methylenetetrahydrofolate. Reaction R01221 (130765499, 130765873, 130765924, 130767627, 130767708, 130754324, 130757768, 130763639, 130771344, 130781547, 130786035, 130783899, 130765586, 130767220, 130792912), as in step 10 of module M00532.

[Serine biosynthesis, glycerate-3P => serine (module M00020, complete in this genome)]
(1) 3-Phospho-D-glycerate => 3-Phosphonooxypyruvate. 3-Phospho-D-glycerate + NAD+ <=> 3-Phosphonooxypyruvate + NADH + H+ (R01513, EC 1.1.1.95). Catalysed by D-3-phosphoglycerate dehydrogenase / 2-oxoglutarate reductase: 130750648, 130755718, 130759252, 130779812, 130780543, 130787770, 130787853.
(2) 3-Phosphonooxypyruvate => O-Phospho-L-serine. O-Phospho-L-serine + 2-Oxoglutarate <=> 3-Phosphonooxypyruvate + L-Glutamate (R04173, EC 2.6.1.52). Catalysed by phosphoserine aminotransferase: 130758284, 130778075.
(3) O-Phospho-L-serine => L-Serine. O-Phospho-L-serine + H2O <=> L-Serine + Orthophosphate (R00582, EC 3.1.3.3). Catalysed by phosphoserine phosphatase: PSP (130796564).

[Cysteine biosynthesis, serine => cysteine (module M00021, complete in this genome)]
(1) L-Serine => O-Acetyl-L-serine. L-Serine + Acetyl-CoA <=> O-Acetyl-L-serine + CoA (R00586, EC 2.3.1.30). Catalysed by serine O-acetyltransferase: 130751964, 130772485, 130772505, 130778107, 130782294, 130794411, SERAT1;1 (130795979).
(2) O-Acetyl-L-serine + Hydrogen sulfide => L-Cysteine. O-Acetyl-L-serine + Hydrogen sulfide <=> L-Cysteine + Acetate (R00897, EC 2.5.1.47). Catalysed by cysteine synthase: 130751822, 130776971, 130781699, 130785696, 130786281, 130786282; L-3-cyanoalanine synthase/ cysteine synthase: CYSC1 (130753532).

[Malonate semialdehyde pathway, propanoyl-CoA => acetyl-CoA (module M00013, partly present)]
(1) Propanoyl-CoA => Propenoyl-CoA. Propanoyl-CoA + Oxygen <=> Propenoyl-CoA + Hydrogen peroxide (R12356, EC 1.3.3.6). Catalysed by acyl-CoA oxidase: 130751978, 130753427, ACX2 (130769356), ACX4 (130782027), 130789298.
(2) Propenoyl-CoA => 3-Hydroxypropionyl-CoA. Reaction R03045. No gene is listed for this step.
(3) 3-Hydroxypropionyl-CoA => 3-Hydroxypropanoate. 3-Hydroxypropanoate + CoA <=> 3-Hydroxypropionyl-CoA + H2O (R03158, EC 3.1.2.4). Catalysed by 3-hydroxyisobutyryl-CoA hydrolase: 130757286, 130757330, 130762554, 130779584, 130781255, 130783507, 130792330.
(4) 3-Hydroxypropanoate => 3-Oxopropanoate. 3-Hydroxypropanoate + NAD+ <=> 3-Oxopropanoate + NADH + H+ (R01608, EC 1.1.1.59). Catalysed by 3-hydroxyisobutyrate/3-hydroxypropionate dehydrogenase: 130755526.
(5) 3-Oxopropanoate => Acetyl-CoA. 3-Oxopropanoate + CoA + NAD+ <=> Acetyl-CoA + CO2 + NADH + H+ (R00705, EC 1.2.1.18, 1.2.1.27). Catalysed by malonate-semialdehyde dehydrogenase (acetylating) / methylmalonate-semialdehyde dehydrogenase: 130754271, 130754743, 130778060, 130780906, 130781530. Alternatively: 3-Oxopropanoate + CoA + NADP+ <=> Acetyl-CoA + CO2 + NADPH + H+ (R00706, EC 1.2.1.18). Catalysed by malonate-semialdehyde dehydrogenase (acetylating) / methylmalonate-semialdehyde dehydrogenase: 130754271, 130754743, 130778060, 130780906, 130781530.

[Further reactions]
- Acetyl-CoA => Malonyl-CoA. ATP + Acetyl-CoA + HCO3- <=> ADP + Orthophosphate + Malonyl-CoA (R00742, EC 6.4.1.2). Catalysed by acetyl-CoA carboxylase, biotin carboxylase subunit: 130783551, 130795792; acetyl-CoA carboxylase carboxyl transferase subunit alpha: 130764223, 130794350; acetyl-CoA carboxylase biotin carboxyl carrier protein: 130754958, 130759677, 130762127, 130763325.
- Succinate semialdehyde <=> 4-Hydroxybutanoic acid. 4-Hydroxybutanoic acid + NADP+ <=> Succinate semialdehyde + H+ + NADPH (R09281, EC 1.1.1.-). Catalysed by glyoxylate/succinic semialdehyde reductase: 130762447, 130792148.
- Acetoacetyl-CoA <=> Acetyl-CoA. 2 Acetyl-CoA <=> CoA + Acetoacetyl-CoA (R00238, EC 2.3.1.9). Catalysed by acetyl-CoA C-acetyltransferase: 130751980, 130783164, 130789001.
- Acetate => Acetyl-CoA. ATP + Acetate + CoA <=> AMP + Diphosphate + Acetyl-CoA (R00235, EC 6.2.1.1). Catalysed by acetyl-CoA synthetase: ACS (130775225); acetate/butyrate---CoA ligase: 130772294.
- Formate + Tetrahydrofolate => 10-Formyltetrahydrofolate. Tetrahydrofolate + Formate + ATP <=> ADP + Orthophosphate + 10-Formyltetrahydrofolate (R00943, EC 6.3.4.3). Catalysed by formate--tetrahydrofolate ligase: 130761315, 130792155.
- 5,10-Methylenetetrahydrofolate => 5-Methyltetrahydrofolate. 5-Methyltetrahydrofolate + NAD+ <=> 5,10-Methylenetetrahydrofolate + NADH + H+ (R07168, EC 1.5.1.54). Catalysed by methylenetetrahydrofolate reductase (NADH): 130777321.
- Oxaloacetate => Phosphoenolpyruvate. ATP + Oxaloacetate <=> ADP + Phosphoenolpyruvate + CO2 (R00341, EC 4.1.1.49). Catalysed by phosphoenolpyruvate carboxykinase (ATP): 130758398, 130768122, 130776612, 130777334.
- D-Ribose 5-phosphate <=> 5-Phospho-alpha-D-ribose 1-diphosphate. ATP + D-Ribose 5-phosphate <=> AMP + 5-Phospho-alpha-D-ribose 1-diphosphate (R01049, EC 2.7.6.1). Catalysed by ribose-phosphate pyrophosphokinase: 130767258, 130794327.
- 2-Oxoglutarate <=> L-Glutamate. L-Glutamate + NADP+ + H2O <=> 2-Oxoglutarate + Ammonia + NADPH + H+ (R00248, EC 1.4.1.3). Catalysed by glutamate dehydrogenase (NAD(P)+): 130762339, 130775261, 130781147, 130785503, 130792108.
- Pyruvate => Acetyl-CoA. Pyruvate + CoA + NAD+ <=> Acetyl-CoA + CO2 + NADH + H+ (R00209, EC 1.2.1.104). Catalysed by pyruvate dehydrogenase E1 component subunit alpha: 130752532, 130780032, 130780285, 130792297, 130794072; pyruvate dehydrogenase E1 component subunit beta: 130750283, 130753479, 130760571, 130767855, 130771595; dihydrolipoyl dehydrogenase: 130754324, 130757768, 130763639, 130771344, 130781547, 130786035; pyruvate dehydrogenase E2 component (dihydrolipoyllysine-residue acetyltransferase): 130750400, 130758836, LTA3 (130759732), 130765797, 130769122, 130776441, 130788694.
- Butanoyl-CoA => Crotonoyl-CoA. Butanoyl-CoA + FAD <=> FADH2 + Crotonoyl-CoA (R01175, EC 1.3.3.6). Catalysed by acyl-CoA oxidase: 130751978, 130753427, ACX2, ACX4, 130789298.
- (S)-3-Hydroxybutanoyl-CoA <=> Acetoacetyl-CoA. (S)-3-Hydroxybutanoyl-CoA + NADP+ <=> Acetoacetyl-CoA + NADPH + H+ (R01976, EC 1.1.1.157). Catalysed by 3-hydroxybutyryl-CoA dehydrogenase: 130789114.
- D-Glyceraldehyde 3-phosphate => 3-Phospho-D-glycerate. D-Glyceraldehyde 3-phosphate + NADP+ + H2O <=> 3-Phospho-D-glycerate + NADPH + H+ (R01058, EC 1.2.1.9). Catalysed by glyceraldehyde-3-phosphate dehydrogenase (NADP+): 130765528, 130766027, 130780436.
- 2-Oxoglutarate => Succinyl-CoA. 2-Oxoglutarate + CoA + NAD+ <=> Succinyl-CoA + CO2 + NADH + H+ (R08549, EC 1.2.1.105). Catalysed by 2-oxoglutarate dehydrogenase E1 component: 130763493, 130793633; dihydrolipoyl dehydrogenase: 130754324, 130757768, 130763639, 130771344, 130781547, 130786035; 2-oxoglutarate dehydrogenase E2 component (dihydrolipoamide succinyltransferase): 130752014, 130753858, 130760364, 130762943, 130772395.
- alpha-D-Glucose 6-phosphate <=> beta-D-Fructose 6-phosphate (R02740, EC 5.3.1.9). Catalysed by glucose-6-phosphate isomerase: 130757913, 130758792, 130776174.
- L-Serine => Ammonia + Pyruvate. L-Serine <=> Pyruvate + Ammonia (R00220, EC 4.3.1.19). Catalysed by threonine dehydratase: 130765703, 130795290.
- Formate => CO2. Formate + NAD+ <=> H+ + CO2 + NADH (R00519, EC 1.17.1.9). Catalysed by formate dehydrogenase: FDH (130753930).
- D-Gluconic acid => 6-Phospho-D-gluconate. ATP + D-Gluconic acid <=> ADP + 6-Phospho-D-gluconate (R01737, EC 2.7.1.12). Catalysed by gluconokinase: 130753082.
- Formaldehyde => Formate. S-Formylglutathione + H2O <=> Formate + Glutathione (R00527, EC 3.1.2.12). Catalysed by S-formylglutathione hydrolase: SFGH (130756184).
- Formaldehyde => Formate. S-(Hydroxymethyl)glutathione + NAD+ <=> S-Formylglutathione + NADH + H+ (R06983, EC 1.1.1.284). Catalysed by S-(hydroxymethyl)glutathione dehydrogenase / alcohol dehydrogenase: 130752376, 130758958, 130758959, 130759183, 130761582, 130766223, 130792137.
- Formamide => Formate + Ammonia. Formamide + H2O <=> Formate + Ammonia (R00524, EC 3.5.1.49). Catalysed by formamidase: 130777381.

[Modules complete in this genome]
- Serine biosynthesis, glycerate-3P => serine (M00020)
- Cysteine biosynthesis, serine => cysteine (M00021)
- Citrate cycle, first carbon oxidation, oxaloacetate => 2-oxoglutarate (M00010)
- Citrate cycle, second carbon oxidation, 2-oxoglutarate => oxaloacetate (M00011)
- Glyoxylate cycle (M00012)
- Glycolysis, core module involving three-carbon compounds (M00002)
- Pentose phosphate pathway (Pentose phosphate cycle) (M00004)
- PRPP biosynthesis, ribose-5P => PRPP (M00005)
- Pentose phosphate pathway, oxidative phase, glucose-6P => ribulose-5P (M00006)
- Glycolysis (Embden-Meyerhof pathway), glucose => pyruvate (M00001)
- Pentose phosphate pathway, non-oxidative phase, fructose-6P => ribose-5P (M00007)
- Citrate cycle (TCA cycle, Krebs cycle) (M00009)
- C4-dicarboxylic acid cycle, phosphoenolpyruvate carboxykinase type (M00170)
- C4-dicarboxylic acid cycle, NAD - malic enzyme type (M00171)
- C4-dicarboxylic acid cycle, NADP - malic enzyme type (M00172)
- Glycine cleavage system (M00621)
- Photorespiration (M00532)
- CAM (Crassulacean acid metabolism), dark (M00168)
- Pyruvate oxidation, pyruvate => acetyl-CoA (M00307)
- Reductive pentose phosphate cycle (Calvin cycle) (M00165)
- CAM (Crassulacean acid metabolism), light (M00169)
